SRR9222180.asm1 (Gibbons-Lab/2021_microbiome_course_data): Oxidoreduction of electron transfer metabolites
Organism: an organism or community that the file does not name
5 reactions and 5 genes.
The model file names no subsystems; reactions are grouped by the subsystem or pathway that their identifiers have in BiGG, VMH, KEGG or MetaCyc, so a group may be only a fragment of its pathway.

1. CO2FO
   Carbon monoxide + Oxidized ferredoxin + H2O -> CO2 + Reduced ferredoxin + 2 H+  (cytosol)
   Genes: k141_534_14

2. FORMATE-DEHYDROGENASE-NADP+-RXN
   Formate + NADP+ -> CO2 + NADPH  (cytosol)
   Genes: k141_238_62 or k141_962_7

3. FNRR3
   Oxidized ferredoxin + Hydrogen -> Reduced ferredoxin + 2 H+  (cytosol)
   Genes: k141_817_12

4. NADH dehydrogenase (ubiquinone-8 & 3.5 protons), EC 1.6.5.3
   4.5 H+ [cytosol] + NADH [cytosol] + Ubiquinone-8 [cytosol] -> 3.5 H+ [extracellular space] + NAD+ [cytosol] + Ubiquinol-8 [cytosol]
   Genes: k141_1_3

5. Succinyl-coA reductase (NADPH), EC 1.2.1.76
   H+ + NADPH + Succinyl-CoA <-> CoA + NADP+ + Succinic semialdehyde  (cytosol)